One subsystem of iDT1278_n (alexander-alleman/Azotobactervinelandii_metabolicmodel), a genome-scale metabolic model of an organism or community that the file does not name: 4 reactions and 9 genes.
The model file names no subsystems; reactions are grouped by the subsystem or pathway that their identifiers have in BiGG, VMH, KEGG or MetaCyc, so a group may be only a fragment of its pathway.

reaction | equation | compartment | EC | gene rule | PMID
Catechol 2 3 dioxygenase | O2 + Catechol -> 2-Hydroxymuconate semialdehyde | cytosol | 1.13.11.2 | Avin_08720 or Avin_08800 or Avin_30770 | -
2 Hydroxymuconate semialdehyde | Nicotinamide adenine dinucleotide + H2O + 2-Hydroxymuconate semialdehyde -> 3 H+ + Nicotinamide adenine dinucleotide - reduced + 2-Hydroxymuconate | cytosol | 1.2.1.85 | Avin_08730 or Avin_30620 | -
4 oxalocrotonate tautomerase | 2-Hydroxymuconate <-> 4-oxalocrotonate | cytosol | 5.3.2.6 | Avin_08790 or Avin_45080 | -
4 oxalocrotonate decarboxylase | H+ + 4-oxalocrotonate -> 2-Oxopent-4-enoate + CO2 | cytosol | - | Avin_08680 or Avin_30600 | -

Genes: Avin_08680, Avin_30600, Avin_08790, Avin_45080, Avin_08720, Avin_08800, Avin_30770, Avin_08730, Avin_30620

Subsystem: Aromatic Compounds Degradation, Toluene Pathway